HOT1A3_DRAM_genome_annotated_KO_2023_05_03_10_00_30_gapfill_model_SEED_model (wosnat/HOT1A3-model): Fructose and mannose metabolism
Organism: an organism or community that the file does not name
9 reactions and 10 genes.
The model file names no subsystems; reactions are grouped by the subsystem or pathway that their identifiers have in BiGG, VMH, KEGG or MetaCyc, so a group may be only a fragment of its pathway.

- D-fructose-1-phosphate ⇌ Glycerone-phosphate + D-Glyceraldehyde in the cytosol_0. D-Fructose 1-phosphate D-glyceraldehyde-3-phosphate-lyase (EC 4.1.2.13), encoded by ACZ81_RS03955.
- NADP + GDP-L-fucose ⇌ NADPH + H+ + GDP-4-dehydro-D-rhamnose in the cytosol_0. GDP-L-fucose:NADP+ 4-oxidoreductase (3,5-epimerizing) (EC 1.1.1.271), encoded by ACZ81_RS17085.
- H2O + 2-(alpha-D-Mannosyl)-3-phosphoglycerate → Phosphate + H+ + alpha-Mannosylglycerate in the cytosol_0. alpha-D-mannosyl-3-phosphoglycerate phosphohydrolase (EC 3.1.3.70), encoded by ACZ81_RS10865.
- NAD + D-Mannitol ⇌ NADH + H+ + D-Fructose in the cytosol_0. D-Mannitol:NAD+ 2-oxidoreductase (EC 1.1.1.11, 1.1.1.124, 1.1.1.138), encoded by ACZ81_RS08695.
- ATP + D-Fructose → ADP + H+ + 6-O-phosphonato-beta-D-fructofuranose in the cytosol_0. ATP:D-fructose 6-phosphotransferase (EC 2.7.1.1, 2.7.1.4), encoded by ACZ81_RS18205.
- D-mannose-6-phosphate ⇌ 6-O-phosphonato-beta-D-fructofuranose in the cytosol_0. D-mannose-6-phosphate aldose-ketose-isomerase (EC 5.3.1.8), encoded by ACZ81_RS07965 or ACZ81_RS17255.
- D-mannose-6-phosphate ⇌ D-Mannose1-phosphate in the cytosol_0. D-Mannose 6-phosphate 1,6-phosphomutase (EC 5.4.2.8), encoded by ACZ81_RS17260 or ACZ81_RS09755.
- GTP + D-Mannose1-phosphate → PPi + GDP-mannose in the cytosol_0. GTP:alpha-D-mannose-1-phosphate guanylyltransferase (EC 2.7.7.13), encoded by ACZ81_RS17255 or ACZ81_RS07965.
- GDP-mannose → H2O + GDP-4-dehydro-D-rhamnose in the cytosol_0. GDP mannose 4 6 hydro lyase GDP 4 dehydro 6 deoxy D mannose forming (EC 4.2.1.47), encoded by ACZ81_RS17155.